Phospholipid Metabolism in Saccharomyces cerevisiae S288C
Subsystem of iAZ900 (auz107/DS_Lab), a genome-scale metabolic model of Saccharomyces cerevisiae S288C. It holds 8 reactions and 7 genes.

1. phospholipase B phosphatidylinositol yeast specific extracellular (PLBP1I_SCe)
   H2O + 0.005 phosphatidyl 1D myo inositol yeast specific -> 0.02 Decanoate n C100 + 0.06 Dodecanoate n C120 + 0.5 sn Glycero 3 phospho 1 inositol + H + 0.27 Hexadecanoate n C160 + 0.17 Hexadecenoate n C161 + 0.05 octadecanoate n C180 + 0.24 octadecenoate n C181 + 0.09 octadecadienoate n C182 + 0.1 tetradecanoate n C140  (extra_organism)
   Genes: PLB1 or PLB2 or PLB3

2. phospholipase B phosphatidylcholine yeast specific (PLBPC_SC)
   H2O + 0.005 Phosphatidylcholine yeast specific -> 0.02 Decanoate n C100 + 0.06 Dodecanoate n C120 + 0.5 sn Glycero 3 phosphocholine + H + 0.27 Hexadecanoate n C160 + 0.17 Hexadecenoate n C161 + 0.05 octadecanoate n C180 + 0.24 octadecenoate n C181 + 0.09 octadecadienoate n C182 + 0.1 tetradecanoate n C140  (cytosol)
   Genes: NTE1

3. phospholipase B phosphatidylcholine yeast specific extracellular (PLBPC_SCe)
   H2O + 0.005 Phosphatidylcholine yeast specific -> 0.02 Decanoate n C100 + 0.06 Dodecanoate n C120 + 0.5 sn Glycero 3 phosphocholine + H + 0.27 Hexadecanoate n C160 + 0.17 Hexadecenoate n C161 + 0.05 octadecanoate n C180 + 0.24 octadecenoate n C181 + 0.09 octadecadienoate n C182 + 0.1 tetradecanoate n C140  (extra_organism)
   Genes: PLB2 or PLB1

4. phospholipase D yeast specific (PLD_SC)
   H2O + 0.01 Phosphatidylcholine yeast specific -> Choline + H + 0.01 Phosphatidate yeast specific  (cytosol)
   Genes: SPO14

5. 5 diphosphoinositol 1 2 3 4 6 pentakisphosphate diphosphohydrolase (PMI12346PH), EC 3.6.1.52
   H2O + 5 Diphosphoinositol pentakisphosphate -> H + myo Inositol hexakisphosphate + Phosphate  (cytosol)
   Genes: DDP1

6. 5 diphosphoinositol 1 2 3 4 6 pentakisphosphate synthase (PMI12346PS), EC 2.7.4.21
   ATP + myo Inositol hexakisphosphate -> ADP + 5 Diphosphoinositol pentakisphosphate  (cytosol)
   Genes: KCS1

7. diphosphoinositol 1 3 4 6 tetrakisphosphate diphosphohydrolase (PMI1346PH)
   H2O + Diphosphoinositol tetrakisphosphate -> H + 1D myo Inositol 1 3 4 5 6 pentakisphosphate + Phosphate  (cytosol)
   Genes: DDP1

8. diphosphoinositol 1 3 4 6 tetrakisphosphate synthase (PMI1346PS)
   ATP + 1D myo Inositol 1 3 4 5 6 pentakisphosphate -> ADP + Diphosphoinositol tetrakisphosphate  (cytosol)
   Genes: KCS1

Genes: PLB1, PLB2, PLB3, NTE1, SPO14, DDP1, KCS1